2702.464 (emmamglass/bacterialvaginosis_interactions): Reactions with no subsystem
Organism: Gardnerella vaginalis
95 reactions and 37 genes.
The model names genes by KEGG entries, such as pfla:Pflav_073950. These are probably homologs, not this organism's own genes.

reaction | equation | compartment | EC | gene rule | PMID
O3-Acetyl-L-serine acetate-lyase (adding hydrogen sulfide) | H2S2O3 + O-Acetyl-L-serine + trdrd ⇌ Acetate + Sulfite + L-Cysteine + trdox + H+ | cytosol | 2.5.1.47, 2.5.1.49 | pfla:Pflav_073950 or gva:HMPREF0424_0549 | -
Citrate Oxaloacetate-Lyase (Forming Acetate From The Pro-S Carboxymethyl Group Of Citrate) | Citrate ⇌ Acetate + Oxaloacetate | cytosol | 4.1.3.6 | - | -
Hydrogen Sulfide Nadp Oxidoreductase | 3 H2O + NADP + H2S ⇌ NADPH + 5 H+ + Sulfite | cytosol | - | - | -
Amp,Sulfite:Thioredoxin-Disulfide Oxidoreductase(Adenosine-5'-Phosphosulfate-Forming) | APS + trdrd ⇌ AMP + H+ + Sulfite + trdox | cytosol | 1.8.4.10 | - | -
Protein biosynthesis | 0.05 L-Histidine + 0.5 L-Alanine + 0.25 L-Arginine + 0.5 L-Asparagine + 0.5 L-Aspartate + 0.05 L-Cysteine + 0.25 L-Glutamine + 0.5 L-Glutamate + 0.5 Glycine + 0.5 L-Isoleucine + 0.5 L-Leucine + 0.5 L-Lysine + 0.25 L-Methionine + 0.5 L-Phenylalanine + 0.25 L-Proline + 0.5 L-Serine + 0.5 L-Threonine + 0.05 L-Tryptophan + 0.25 L-Tyrosine + 0.5 L-Valine + H2O + 20 ATP → Protein biosynthesis + 20 ADP + 20 Phosphate | cytosol | - | - | -
Biomass Reaction | 0.4 Protein biosynthesis + 0.15 RNA transcription + 0.05 DNA replication + 0.05 Lipid + 0.2 Cell Wall polymer + 0.2 Cofactor Pool + 20 H2O + 20 ATP → Biomass + 20 ADP + 20 Phosphate | cytosol | - | - | -
Udp-Glucose:1,2-Diacyl-3-O-(Alpha-D-Glucopyranosyl)-Sn-Glycerol (1->2) Glucosyltransferase | 1,2-Diacyl-3-O-(alpha-D-glucopyranosyl)-sn-glycerol + UDP-glucose ⇌ Glcalpha1->2Glcalpha1->3acyl2Gro + UDP | cytosol | 2.4.1.208 | lbw:C3V36_09145 | -
Pled | 2 GTP ⇌ cdiGMP + 2 PPi + 2 H+ | cytosol | 2.7.7.65 | scl:sce8626 or pcay:FRD00_28285 or nap:C3L23_05350 or mbu:Mbur_1899 or gba:J421_2715 | -
Atp:L-Selenomethione S-Adenosyltransferase | H2O + ATP + Selenomethionine ⇌ Se-Adenosylselenomethionine + Phosphate + PPi + H+ | cytosol | 2.5.1.6 | gva:HMPREF0424_0913 | -
Monocarboxylic acid amide amidohydrolase | Monocarboxylic acid amide + H2O ⇌ Carboxylic acid + NH3 | cytosol | 3.5.1.4 | lagg:B0E33_10030 | -
Os03g0599800 protein | UDP-L-arabinofuranose ⇌ UDP-L-arabinose | cytosol | 5.4.99.30 | gva:HMPREF0424_1179 or lacy:A4V08_23345 | -
ATP:adenylylsulfate 3'-phosphotransferase | Adenylylselenate + ATP ⇌ 3'-Phosphoadenylylselenate + ADP + H+ | cytosol | 2.7.1.25 | abq:ABAZ39_06030 or rpd:RPD_1153 or rpe:RPE_1761 or gak:X907_0578 | -
ATP:N-acetyl-D-glucosamine 1-phosphotransferase | ATP + N-Acetyl-beta-D-glucosamine ⇌ 2-acetamido-2-deoxy-1-O-phosphonato-alpha-D-glucopyranose + ADP + H+ | cytosol | 2.7.1.162 | mro:MROS_1678 | -
Alpha-Amylase, Amy3, Putative / 1,4-Alpha-D-Glucan Glucanohydrolase, Putative | Starch ⇌ Dextrin | cytosol | 3.2.1.1 | gva:HMPREF0424_1294 or gva:HMPREF0424_0609 | -
N-Acetylmuramoyl-Ala amidohydrolase | N-Acetylmuramoyl-Ala + H2O ⇌ N-Acetyl-D-muramoate + L-Alanine | cytosol | 3.5.1.28 | cth:Cthe_0605 or lagl:BEN83_03485 or aur:HMPREF9243_1865 | -
aminopeptidase (ala-leu) | L-ala-L-leu + H2O ⇌ L-Alanine + L-Leucine | cytosol | - | - | -
aminopeptidase (met-ala) | L-met-L-ala + H2O ⇌ L-Alanine + L-Methionine | cytosol | - | - | -
aminopeptidase (ala-his) | L-ala-L-his + H2O ⇌ L-Alanine + L-Histidine | cytosol | - | - | -
aminopeptidase (ala-gln) | L-ala-L-gln + H2O ⇌ L-Alanine + L-Glutamine | cytosol | - | - | -
para-aminobenzoate synthetase component II | L-Glutamine + Chorismate → ABEE + Pyruvate + L-Glutamate + H+ | cytosol | - | - | -
(S)-2-Acetolactate pyruvate-lyase (carboxylating) | 2-Hydroxyethyl-ThPP + Pyruvate ⇌ (2S)-2-hydroxy-2-methyl-3-oxobutanoate + TPP | cytosol | 2.2.1.6 | gva:HMPREF0424_1043 | -
(S)-2-Aceto-2-hydroxybutanoate pyruvate-lyase (carboxylating) | 2-Oxobutyrate + 2-Hydroxyethyl-ThPP ⇌ 2-Aceto-2-hydroxybutanoate + TPP | cytosol | 2.2.1.6 | gva:HMPREF0424_1043 | -
2-Acetolactate pyruvate-lyase (carboxylating) | Pyruvate + 2-Hydroxyethyl-ThPP ⇌ TPP + ALCTT | cytosol | 2.2.1.6 | gva:HMPREF0424_1043 | -
Pyruvate Oxidase (2) | H2O + 1.5 O2 + Phosphate + Pyruvate + H+ ⇌ CO2 + 2 H2O2 + Acetylphosphate | cytosol | - | - | -
Cofactor Pool | 0.005 K+ + 0.005 BIOT + 0.005 PAN + 0.005 Pyridoxol + 0.005 Folate + 0.005 Nicotinamide + 0.005 ABEE + 0.005 Riboflavin + 0.005 Thiamin + 0.005 Co2+ + 0.005 Mn2+ + 0.005 Mg + 0.005 Na+ + 0.005 Ca2+ + 0.005 Fe2+ + 0.005 Cl- + 0.005 Acetyl-CoA + 0.0005 CoA + 0.0005 FAD + 0.005 NAD + 0.005 NADH + 0.005 NADP + 0.005 NADPH + 0.005 ATP + 0.005 ADP + 0.5 Phosphate + 0.005 PPi + 0.005 GTP + 0.005 GDP → Cofactor Pool | cytosol | - | - | -
precorrin-6Y C5,15-methyltransferase (decarboxylating) | Cobalt-precorrin 6B + 2 S-Adenosyl-L-methionine ⇌ Cobalt-precorrin 8 + CO2 + 2 S-Adenosyl-homocysteine + H+ | cytosol | 2.1.1.132 | lmh:LMHCC_1455 | -
Glucose 6-Phosphate Dehydrogenase (G6P-A) | NADP + 6-O-phosphonato-alpha-D-glucopyranose ⇌ NADPH + H+ + 6-phospho-D-glucono-1-5-lactone | cytosol | 1.1.1.49 | gva:HMPREF0424_0185 | -
CTP:tRNA cytidylyltransferase | tRNA with a 3' cytidine + CTP ⇌ tRNA with a 3' CC + PPi + H+ | cytosol | 2.7.7.72 | chu:CHU_2535 | -
ATP:tRNA adenylyltransferase | tRNA with a 3' CC + ATP ⇌ tRNA with a 3' CCA end + PPi + H+ | cytosol | 2.7.7.72 | chu:CHU_2535 | -
tRNA-guanine:queuine tRNA-ribosyltransferase | Base Q + tRNA guanine ⇌ tRNA queuine + Guanine | cytosol | 2.4.2.29 | gva:HMPREF0424_1343 | -
dTDPglucose 4-epimerase | dTDPglucose ⇌ dTDP-galactose | cytosol | 5.1.3.2 | gva:HMPREF0424_1119 | -
biotin carboxylase | ATP + H2CO3 + Holo-[carboxylase] ⇌ Carboxybiotin-carboxyl-carrier protein + ADP + Phosphate + H+ | cytosol | 6.3.4.14 | gva:HMPREF0424_1199 | -
Fructokinase | ATP + D-Fructose ⇌ ADP + H+ + D-fructose-6-phosphate | cytosol | 2.7.1.1, 2.7.1.4 | gva:HMPREF0424_0462 | -
R05617_c | 14 Farnesylfarnesylgeraniol + 37 1-4-Dihydroxy-2-naphthoate ⇌ 47 2dmmq7 + 27 CO2 + 14 PPi + 135 H+ | cytosol | - | gva:HMPREF0424_0615 | -
Cyanoglycoside glucohydrolase | Cyanoglycoside + H2O ⇌ Cyanohydrin + D-Glucose | cytosol | 3.2.1.21 | now:GBF35_11770 | -
B-Galactosidase | D-Glucose + Galactose → LACT + H2O | cytosol | 3.2.1.108, 3.2.1.23 | bbf:BBB_0459 or bbp:BBPR_0482 | -
acyl carrier protein synthase, mitochondrial | H2O + CoA → Adenosine 3-5-bisphosphate + 2 H+ + Phosphopantetheine | cytosol | - | - | -
3'(2'),5'-BISPHOSPHATE-NUCLEOTIDASE-RXN | H2O + Adenosine 3-5-bisphosphate → Phosphate + AMP | cytosol | 3.1.3.7 | kst:KSMBR1_2007 or dal:Dalk_2742 or gva:HMPREF0424_0442 | -
Teichoic acid biosynthesis | CDPglycerol + N-Acetyl-beta-D-mannosaminyl-1,4-N-acetyl-D- glucosaminyldiphosphoundecaprenol → Teichoic acid + CMP | cytosol | - | - | -
Gram positive cell wall biosynthesis | 1.5 generic peptidoglycan (mass) + 0.05 Teichoic acid → Cell Wall polymer | cytosol | - | - | -
protoporphyrinogen oxidase anaerobic | ProtoporphyrinogenIX ⇌ 6 H+ + Protoporphyrin | cytosol | - | - | -
Protoporphyrinogen oxidase | 3 O2 + 6 H+ + ProtoporphyrinogenIX ⇌ 6 H2O + Protoporphyrin | cytosol | 1.3.3.4 | - | -
tetrapeptide L,D-carboxypeptidase | L-alanine-D-glutamate-meso-2,6-diaminoheptanedioate-D-alanine + H2O ⇌ L-alanine-D-glutamate-meso-2,6-diaminoheptanedioate + D-Alanine | cytosol | - | - | -
UDP-N-acetylmuramate:L-alanyl-gamma-D-glutamyl-meso-diaminopimelate ligase | ATP + UDP-MurNAc + L-alanine-D-glutamate-meso-2,6-diaminoheptanedioate ⇌ ADP + Phosphate + H+ + UDP-N-acetylmuramoyl-L-alanyl-D-gamma-glutamyl-meso-2-6-diaminopimelate | cytosol | - | - | -
Aldehyde Dehydrogenase [Nad(P)+] | octanoate + NADH → alpha-Tolualdehyde + H2O + NAD + 6 H+ | cytosol | 1.2.1.3, 1.2.1.5 | - | -
5',5'''-P-1,P-4-tetraphosphate phosphorylase | ADP + GTP + H+ ⇌ H2O + Phosphate + AppppA | cytosol | - | - | -
myristoyl-UDP-glucosyltransferase (monoglucosyl) | 1,2-Diacyl-sn-glycerol ditetradecanoyl + UDP-glucose ⇌ Monoglucosyl-1,2 dimyristoylglycerol + UDP | cytosol | - | - | -
Lipid composition | 0.005 Phosphatidylglycerophosphate ditetradecanoyl + 0.005 Phosphatidylglycerophosphate dihexadecanoyl + 0.005 Phosphatidylglycerol dioctadecanoyl + 0.005 Diglucosyl-1,2 dipalmitoylglycerol + 0.005 Diglucosyl-1,2 dimyristoylglycerol + 0.005 Monoglucosyl-1,2 dipalmitoylglycerol + 0.005 Monoglucosyl-1,2 dimyristoylglycerol → Lipid | cytosol | - | - | -
myristoyl-UDP-glucosyltransferase (diglucosyl) | UDP-glucose + Monoglucosyl-1,2 dimyristoylglycerol ⇌ UDP + Diglucosyl-1,2 dimyristoylglycerol | cytosol | - | - | -
Decaprenyl diphosphate synthase | 7 Isopentenyldiphosphate + Farnesyldiphosphate ⇌ (E,E,E,E,E,E,E,Z,Z) Decaprenyl diphosphate + 7 PPi + 7 H+ | cytosol | - | - | -
undecaprenyl-diphosphate synthase | (E,E,E,E,E,E,E,Z,Z) Decaprenyl diphosphate + Isopentenyldiphosphate ⇌ PPi + H+ + Bactoprenyl diphosphate | cytosol | - | - | -
Biotin synthase | Dethiobiotin + H2O + ATP + 2 NAD + H2S → 2 NADH + PPi + AMP + 3 H+ + BIOT | cytosol | - | - | -
(E)-Octaprenyl-Diphosphate:Isopentenyl-Diphosphate Octaprenyltranstransferase | Isopentenyldiphosphate + Farnesylfarnesylgeraniol → Solanesyl diphosphate + PPi + H+ | cytosol | 2.5.1.-, 2.5.1.84, 2.5.1.85 | - | -
OPPSYN-RXN | Solanesyl diphosphate + Isopentenyldiphosphate → (2E,6E,10E,14E,18E,22E,26E,30E,34E)-3,7,11,15,19,23,27,31,35,39-decamethyltetraconta-2,6,10,14,18,22,26,30,34,38-decaen-1-yl diphosphate + PPi + H+ | cytosol | 2.5.1.- | - | -
undecaprenyl-diphosphate synthase | Isopentenyldiphosphate + (2E,6E,10E,14E,18E,22E,26E,30E,34E)-3,7,11,15,19,23,27,31,35,39-decamethyltetraconta-2,6,10,14,18,22,26,30,34,38-decaen-1-yl diphosphate → PPi + H+ + Bactoprenyl diphosphate | cytosol | - | - | -
Hydrogen-sulfide:ferredoxin oxidoreductase | 3 H2O + Selenide + 6 Oxidizedferredoxin ⇌ 7 H+ + Selenite + 6 Reducedferredoxin | cytosol | 1.8.7.1 | - | -
Hydrogen selenide:NADP+ oxidoreductase | 3 H2O + 3 NADPH + Selenide ⇌ 3 NADP + 10 H+ + Selenite | cytosol | 1.8.1.2 | - | -
palmitoyl-UDP-glucosyltransferase (monoglucosyl) | 1,2-Diacyl-sn-glycerol dihexadecanoyl + UDP-glucose ⇌ UDP + Monoglucosyl-1,2 dipalmitoylglycerol | cytosol | - | - | -
palmitoyl-UDP-glucosyltransferase (diglucosyl) | UDP-glucose + Monoglucosyl-1,2 dipalmitoylglycerol ⇌ UDP + Diglucosyl-1,2 dipalmitoylglycerol | cytosol | - | - | -
Phosphatidylglycerol synthase (n-C14:0) | CDP-1,2-ditetradecanoylglycerol + Glycerol-3-phosphate ⇌ CMP + Phosphatidylglycerophosphate ditetradecanoyl | cytosol | 2.7.8.5 | - | -
Nicotinate Nucleotide Pyrophosphate Phosphoribosyltransferase Carboxylating | 3 Quinolinate + H+ + 5 PRPP → 6 PPi + 13 CO + 3 Nicotinate ribonucleotide | cytosol | - | - | -
Utp-Monosaccharide-1-Phosphate Uridylyltransferase | UTP + N-Acetyl-D-glucosamine1-phosphate ⇌ PPi + UDP-N-acetyl-D-mannosamine | cytosol | 2.7.7.64 | - | -
Peptidoglycan synthesis | Undecaprenyl-diphospho-N-acetylmuramoyl-(N-acetylglucosamine)-L-alanyl-gamma-D-glutamyl-L-lysyl-D-alanyl-D-alanine + Undecaprenyl-diphospho-N-acetylmuramoyl--N-acetylglucosamine-L-ala-D-glu-meso-2-6-diaminopimeloyl-D-ala-D-ala + 4 ATP + H2O → generic peptidoglycan (mass) + Bactoprenyl diphosphate + 0.5 D-Alanine + 4 ADP + 4 Phosphate | cytosol | - | - | -
Fructoselysine Kinase | ATP + fructoselysine ⇌ ADP + fructoselysine Phosphate | cytosol | - | - | -
Fructoselysine phosphate deglycase | fructoselysine Phosphate + H2O ⇌ L-Lysine + H+ + D-glucose-6-phosphate | cytosol | - | - | -
Myristicoyl-CoA desaturase (n-C14:0CoA -> n-C14:1CoA) | Myristoyl-CoA + NADPH + O2 + 2 H+ ⇌ 2 H2O + NADP + Tetradecenoyl-CoA | cytosol | - | - | -
Fatty acid oxidation (double bond on odd num. carbon), peroxisomal | Tetradecenoyl-CoA + 6 H2O + 6 NAD + 5 O2 + 6 CoA ⇌ 6 NADH + 7 Acetyl-CoA + 5 H2O2 + 7 H+ | cytosol | - | - | -
Threonine dehydrogenase | Acetyl-CoA + Glycine + H2 → CoA + L-Threonine | cytosol | - | - | -
fatty acid oxidation (tetradecansoyl-CoA), peroxisomal | 3 H2O + 3 NAD + 3 O2 + 3 CoA + Lignoceroyl-CoA ⇌ 3 NADH + 3 Acetyl-CoA + 3 H2O2 + 3 H+ + strcoa | cytosol | - | - | -
stearoyl-1-acylglycerol-3-phosphate O-acyltransferase | H+ + strcoa + 1-octadecanoyl-sn-glycerol 3-phosphate ⇌ 1,2-dioctadecanoyl-sn-glycerol 3-phosphate + CoA | cytosol | 2.3.1.51 | - | -
cardiolipin hydrolase (periplasm, n-C18:0) | cardiolipin tetraoctadecanoyl + H2O ⇌ 1,2-dioctadecanoyl-sn-glycerol 3-phosphate + Phosphatidylglycerol dioctadecanoyl | cytosol | - | - | -
cardiolipin synthase (periplasmic, n-C18:0) | 2 Phosphatidylglycerol dioctadecanoyl ⇌ Glycerol + cardiolipin tetraoctadecanoyl | cytosol | - | - | -
fatty-acid--CoA ligase (n-C24:0), peroxisomal | tetracosanoate + ATP + CoA → Lignoceroyl-CoA + PPi + AMP + H+ | cytosol | - | - | -
CTP:D-fructose-6-phosphate 1-phosphotransferase | CTP + 6-O-phosphonato-beta-D-fructofuranose ⇌ 1,6-di-O-phosphonato-beta-D-fructofuranose + H+ + CDP | cytosol | 2.7.1.11 | - | -
UTP:D-fructose-6-phosphate 1-phosphotransferase | UTP + 6-O-phosphonato-beta-D-fructofuranose ⇌ UDP + H+ + 1,6-di-O-phosphonato-beta-D-fructofuranose | cytosol | 2.7.1.11 | - | -
CDP-Diacylglycerol pyrophostatase (n-C14:0) | CDP-1,2-ditetradecanoylglycerol + H2O ⇌ 1,2-ditetradecanoyl-sn-glycerol 3-phosphate + CMP + H+ | cytosol | 3.6.1.26 | - | -
diacylglycerol kinase (n-C14:0) | ATP + 1,2-Diacyl-sn-glycerol ditetradecanoyl ⇌ ADP + 1,2-ditetradecanoyl-sn-glycerol 3-phosphate | cytosol | 2.7.1.107 | - | -
myristoyl-1-acylglycerol-3-phosphate O-acyltransferase | H+ + Myristoyl-CoA + 1-tetradecanoyl-sn-glycerol 3-phosphate ⇌ CoA + 1,2-ditetradecanoyl-sn-glycerol 3-phosphate | cytosol | 2.3.1.51 | - | -
Phosphatidylglycerol synthase (n-C16:0) | CDP-1,2-dihexadecanoylglycerol + Glycerol-3-phosphate ⇌ CMP + Phosphatidylglycerophosphate dihexadecanoyl | cytosol | 2.7.8.5 | - | -
acyl-[acyl-carrier-protein] synthetase  (n-C8:0) | octanoate + ATP + ACP ⇌ PPi + AMP + H+ + Octanoyl-ACP | cytosol | 6.2.1.20, 6.2.1.47 | - | -
Ornithine Ketoacid Aminotransferase | Glyoxalate + Ornithine ⇌ Glycine + L-Glutamate5-semialdehyde | cytosol | 2.6.1.13 | - | -
myristoyl-glycerol-3-phosphate O-acyltransferase | Glycerol-3-phosphate + Myristoyl-CoA ⇌ 1-tetradecanoyl-sn-glycerol 3-phosphate + CoA | cytosol | 2.3.1.15 | - | -
DNA replication | dATP + 0.5 dCTP + TTP + 0.5 dGTP + 4 ATP + H2O → DNA replication + 4 ADP + 4 Phosphate + PPi | cytosol | - | - | -
Sodium Pump | H2O [extracellular] + ATP [cytosol] + 2 K+ [extracellular] + 3 Na+ [extracellular] ⇌ ADP [cytosol] + Phosphate [cytosol] + H+ [cytosol] + 2 K+ [cytosol] + 3 Na+ [cytosol] | several | 3.6.3.9, 7.2.2.l | - | -
Glycerol-3-Phosphate: Acyl-Coa Acyltransferase (16:0) | H+ + Glycerol-3-phosphate + Palmitoyl-CoA ⇌ CoA + 1-hexadecanoyl-sn-glycerol 3-phosphate | cytosol | 2.3.1.15 | - | -
palmitoyl-1-acylglycerol-3-phosphate O-acyltransferase | 1-hexadecanoyl-sn-glycerol 3-phosphate + Palmitoyl-CoA ⇌ 1,2-dihexadecanoyl-sn-glycerol 3-phosphate + CoA | cytosol | 2.3.1.51 | - | -
diacylglycerol kinase (n-C16:0) | ATP + 1,2-Diacyl-sn-glycerol dihexadecanoyl ⇌ ADP + 1,2-dihexadecanoyl-sn-glycerol 3-phosphate | cytosol | 2.7.1.107 | - | -
CDP-Diacylglycerol pyrophostatase (n-C16:0) | CDP-1,2-dihexadecanoylglycerol + H2O ⇌ CMP + H+ + 1,2-dihexadecanoyl-sn-glycerol 3-phosphate | cytosol | 3.6.1.26 | - | -
aminopeptidase (pro-gly) | L-Prolinylglycine + H2O → Glycine + 2 H+ + L-Proline | cytosol | 3.4.11.2 | - | -
RNA transcription | 0.5 CTP + 0.5 UTP + 2 ATP + 0.5 GTP + H2O → RNA transcription + 2 ADP + 2 Phosphate + PPi | cytosol | - | - | -
rxn40643_c | 4 O2 + 2 L-Arginine + 4 H+ + 3 Reduced-flavodoxins ⇌ 4 H2O + 2 Citrulline + 2 NO + 3 Oxidized-flavodoxins | cytosol | 1.14.14.47 | - | -
nitrogenase | N2 + 8 ferredoxin (reduced) 2[4Fe-4S] + 32 H2O + 32 ATP ⇌ H2 + 8 ferredoxin (oxidized) 2[4Fe-4S] + 32 ADP + 32 Phosphate + 2 NH3 + 22 H+ | cytosol | - | - | -
rxn41598_c | 40 H2O + 40 ATP + N2 + 12 Reduced-ferredoxins ⇌ 40 ADP + 40 Phosphate + 2 NH3 + 26 H+ + 3 H2 + 12 Oxidized-ferredoxins | cytosol | 1.18.6.2 | - | -
rxn41785_c | NAD + 2 Formate + 2 Oxidized-ferredoxins ⇌ NADH + 2 CO2 + H+ + 2 Reduced-ferredoxins | cytosol | 1.17.1.11 | - | -
indolepyruvate ferredoxin oxidoreductase (phenylpyvurate) | CoA + Phenylpyruvate + 2 ferredoxin (oxidized) 2[4Fe-4S] ⇌ CO2 + H+ + Phenylacetyl-CoA + 2 ferredoxin (reduced) 2[4Fe-4S] | cytosol | - | - | -